Pathway: Biotin metabolism - Salmonella enterica subsp. enterica serovar Typhimurium U288
KEGG pathway setu00780
Organism: Salmonella enterica subsp. enterica serovar Typhimurium U288 (Prokaryotes > Bacteria > Enterobacteria > Salmonella)
Derived from the reference map by orthology, which does not show that the pathway is active here.
Only part of this genome's gene assignments is listed here.
Class: Metabolism > Metabolism of cofactors and vitamins

## Pimeloyl-ACP biosynthesis, BioC-BioH pathway, malonyl-ACP => pimeloyl-ACP (module M00572, complete in this genome)
(1) Malonyl-[acyl-carrier protein] => Malonyl-[acp] methyl ester. S-Adenosyl-L-methionine + Malonyl-[acyl-carrier protein] <=> S-Adenosyl-L-homocysteine + Malonyl-[acp] methyl ester (R09543, EC 2.1.1.197). Catalysed by malonyl-CoA O-methyltransferase: STU288_10430.
(2) Malonyl-[acp] methyl ester => 3-Ketoglutaryl-[acp] methyl ester. Malonyl-[acp] methyl ester + Malonyl-[acyl-carrier protein] <=> 3-Ketoglutaryl-[acp] methyl ester + CO2 + Acyl-carrier protein (R10115, EC 2.3.1.179, 2.3.1.41). Catalysed by 3-oxoacyl-[acyl-carrier-protein] synthase I: STU288_08275; 3-oxoacyl-[acyl-carrier-protein] synthase II: STU288_02315.
(3) 3-Ketoglutaryl-[acp] methyl ester => 3-Hydroxyglutaryl-[acp] methyl ester. 3-Ketoglutaryl-[acp] methyl ester + NADPH + H+ <=> 3-Hydroxyglutaryl-[acp] methyl ester + NADP+ (R10116, EC 1.1.1.100). Catalysed by 3-oxoacyl-[acyl-carrier protein] reductase: fabG (STU288_02305).
(4) 3-Hydroxyglutaryl-[acp] methyl ester => Enoylglutaryl-[acp] methyl ester. 3-Hydroxyglutaryl-[acp] methyl ester <=> Enoylglutaryl-[acp] methyl ester + H2O (R10117, EC 4.2.1.59). Catalysed by 3-hydroxyacyl-[acyl-carrier-protein] dehydratase: fabZ (STU288_01145).
(5) Enoylglutaryl-[acp] methyl ester => Glutaryl-[acp] methyl ester. Enoylglutaryl-[acp] methyl ester + NADPH + H+ <=> Glutaryl-[acp] methyl ester + NADP+ (R10118, EC 1.3.1.10). Catalysed by enoyl-[acyl-carrier protein] reductase I: STU288_04870.
(6) Glutaryl-[acp] methyl ester => 3-Ketopimeloyl-[acp] methyl ester. Glutaryl-[acp] methyl ester + Malonyl-[acyl-carrier protein] <=> 3-Ketopimeloyl-[acp] methyl ester + CO2 + Acyl-carrier protein (R10119, EC 2.3.1.179, 2.3.1.41). Catalysed by 3-oxoacyl-[acyl-carrier-protein] synthase I: STU288_08275; 3-oxoacyl-[acyl-carrier-protein] synthase II: STU288_02315.
(7) 3-Ketopimeloyl-[acp] methyl ester => 3-Hydroxypimeloyl-[acp] methyl ester. 3-Ketopimeloyl-[acp] methyl ester + NADPH + H+ <=> 3-Hydroxypimeloyl-[acp] methyl ester + NADP+ (R10120, EC 1.1.1.100). Catalysed by 3-oxoacyl-[acyl-carrier protein] reductase: fabG.
(8) 3-Hydroxypimeloyl-[acp] methyl ester => Enoylpimeloyl-[acp] methyl ester. 3-Hydroxypimeloyl-[acp] methyl ester <=> Enoylpimeloyl-[acp] methyl ester + H2O (R10121, EC 4.2.1.59). Catalysed by 3-hydroxyacyl-[acyl-carrier-protein] dehydratase: fabZ.
(9) Enoylpimeloyl-[acp] methyl ester => Pimeloyl-[acyl-carrier protein] methyl ester. Enoylpimeloyl-[acp] methyl ester + NADPH + H+ <=> Pimeloyl-[acyl-carrier protein] methyl ester + NADP+ (R10122, EC 1.3.1.10). Catalysed by enoyl-[acyl-carrier protein] reductase I: STU288_04870.
(10) Pimeloyl-[acyl-carrier protein] methyl ester => Pimeloyl-[acyl-carrier protein]. Pimeloyl-[acyl-carrier protein] methyl ester + H2O <=> Pimeloyl-[acyl-carrier protein] + Methanol (R09725, EC 3.1.1.85). Catalysed by pimeloyl-[acyl-carrier protein] methyl ester esterase: STU288_17745.

## Biotin biosynthesis, pimeloyl-ACP/CoA => biotin (module M00123, complete in this genome)
(1) Pimeloyl-[acyl-carrier protein] => 8-Amino-7-oxononanoate. Pimeloyl-[acyl-carrier protein] + L-Alanine <=> 8-Amino-7-oxononanoate + Acyl-carrier protein + CO2 (R10124, EC 2.3.1.47). Catalysed by 8-amino-7-oxononanoate synthase: STU288_10435.
(2) New starting compound: Pimeloyl-CoA => 8-Amino-7-oxononanoate. Pimeloyl-CoA + L-Alanine <=> 8-Amino-7-oxononanoate + CoA + CO2 (R03210, EC 2.3.1.47). Catalysed by 8-amino-7-oxononanoate synthase: STU288_10435.
(3) 8-Amino-7-oxononanoate => 7,8-Diaminononanoate. S-Adenosyl-L-methionine + 8-Amino-7-oxononanoate <=> S-Adenosyl-4-methylthio-2-oxobutanoate + 7,8-Diaminononanoate (R03231, EC 2.6.1.62). Catalysed by adenosylmethionine---8-amino-7-oxononanoate aminotransferase: STU288_10445.
(4) 7,8-Diaminononanoate => Dethiobiotin. ATP + 7,8-Diaminononanoate + CO2 <=> ADP + Orthophosphate + Dethiobiotin (R03182, EC 6.3.3.3). Catalysed by dethiobiotin synthetase: STU288_03760, bioD (STU288_10425).
(5) Dethiobiotin => Biotin. Dethiobiotin + Sulfur donor + 2 S-Adenosyl-L-methionine + 2 e- + 2 H+ <=> Biotin + 2 L-Methionine + 2 5'-Deoxyadenosine (R01078, EC 2.8.1.6). Catalysed by biotin synthase: STU288_10440.

## Further reactions
- 8-Amino-7-(carboxyamino)nonanoate => Dethiobiotin. 8-Amino-7-(carboxyamino)nonanoate + ATP <=> Dethiobiotin + ADP + Orthophosphate (R12934, EC 6.3.3.3). Catalysed by dethiobiotin synthetase: STU288_03760, bioD.
- Biotin => Biotinyl-5'-AMP. ATP + Biotin <=> Diphosphate + Biotinyl-5'-AMP (R01074, EC 6.3.4.15). Catalysed by BirA family transcriptional regulator, biotin operon repressor / biotin---[acetyl-CoA-carboxylase] ligase: STU288_20815.
- Biotinyl-5'-AMP => Holo-[carboxylase]. Biotinyl-5'-AMP + Apo-[carboxylase] <=> AMP + Holo-[carboxylase] (R05145, EC 6.3.4.15). Catalysed by BirA family transcriptional regulator, biotin operon repressor / biotin---[acetyl-CoA-carboxylase] ligase: STU288_20815.
- Biotin sulfoxide => Biotin. Biotin sulfoxide + NADPH + H+ <=> Biotin + NADP+ + H2O (R10127, EC 1.-.-.-). Catalysed by biotin/methionine sulfoxide reductase: bisC (STU288_18410).

## Modules complete in this genome
- Biotin biosynthesis, pimeloyl-ACP/CoA => biotin (M00123)
- Pimeloyl-ACP biosynthesis, BioC-BioH pathway, malonyl-ACP => pimeloyl-ACP (M00572)
